Cardiolipin Biosynthesis CL(16:1(9Z)/20:3(11Z,14Z,17Z)/14:0/14:0) (SMP0210776)

Organism: Homo sapiens
Category: Metabolic

Reactions among these elements:
1. Dihydroxyacetone phosphate + NADH => Glycerol 3-phosphate + NAD; catalyst: Glycerol-3-phosphate dehydrogenase [NAD(+)], cytoplasmic (GPD1)

Proteins:
Glycerol-3-phosphate dehydrogenase [NAD(+)], cytoplasmic (GPD1, P21695); 1-Acyl-sn-glycerol-3-phosphate acyltransferase epsilon (AGPAT5, Q9NUQ2); Phosphatidate cytidylyltransferase 2 (CDS2, O95674); CDP-diacylglycerol--glycerol-3-phosphate 3-phosphatidyltransferase, mitochondrial (PGS1, Q32NB8); Phosphatidylglycerophosphatase and protein-tyrosine phosphatase 1 (PTPMT1, Q8WUK0); Cardiolipin synthase (CRLS1, Q9UJA2); Glycerol-3-phosphate acyltransferase

Genes in the diagram:
GPAM

Metabolites:
CDP-DG(14:0/14:0); Coenzyme A; Cytidine monophosphate; Cytidine triphosphate; Dihydroxyacetone phosphate; Eicosatrienoyl-CoA; Glycerol 3-phosphate; Hydrogen Ion; LysoPA(16:1(9Z)/0:0); NAD; NADH; PG(16:0/16:0); Phosphate; Pyrophosphate; Water

Description:
Cardiolipin (CL) is an important component of the inner mitochondrial membrane where it constitutes about 20% of the total lipid composition. It is essential for the optimal function of numerous enzymes that are involved in mitochondrial energy metabolism (Wikipedia). Cardiolipin biosynthesis occurs mainly in the mitochondria, but there also exists an alternative synthesis route for CDP-diacylglycerol that takes place in the endoplasmic reticulum. This second route may supplement this pathway. All membrane-localized enzymes are coloured dark green in the image. First, dihydroxyacetone phosphate (or glycerone phosphate) from glycolysis is used by the cytosolic enzyme glycerol-3-phosphate dehydrogenase [NAD(+)] to synthesize sn-glycerol 3-phosphate. Second, the mitochondrial outer membrane enzyme glycerol-3-phosphate acyltransferase esterifies an acyl-group to the sn-1 position of sn-glycerol 3-phosphate to form 1-acyl-sn-glycerol 3-phosphate (lysophosphatidic acid or LPA). Third, the enzyme 1-acyl-sn-glycerol-3-phosphate acyltransferase converts LPA into phosphatidic acid (PA or 1,2-diacyl-sn-glycerol 3-phosphate) by esterifying an acyl-group to the sn-2 position of the glycerol backbone. PA is then transferred to the inner mitochondrial membrane to continue cardiolipin synthesis. Fourth, magnesium-dependent phosphatidate cytidylyltransferase catalyzes the conversion of PA into CDP-diacylglycerol. Fifth, CDP-diacylglycerol--glycerol-3-phosphate 3-phosphatidyltransferase synthesizes phosphatidylglycerophosphate (PGP). Sixth, phosphatidylglycerophosphatase and protein-tyrosine phosphatase dephosphorylates PGP to form phosphatidylglycerol (PG). Last, cardiolipin synthase catalyzes the synthesis of cardiolipin by transferring a phosphatidyl group from a second CDP-diacylglycerol to PG. It requires a divalent metal cation cofactor.

References:
PMID 16678169, PMID 21173190, PMID 22409430, PMID 18238778, PMID 16460752, PMID 24549054, PMID 7772607, PMID 14702039, PMID 17974005